Tetrahydrobiopterin metabolism in Escherichia coli 2872000
Subsystem of AGORA2 Escherichia coli 2872000, a genome-scale metabolic model of Escherichia coli 2872000, version 2.01. It holds 3 reactions and 2 genes.

- 6,7-dihydrobiopterin + H+ + NADH => NAD+ + 5,6,7,8-tetrahydrobiopterin in the cytosol. 6, 7-Dihydropteridine Reductase (EC 1.5.1.34), encoded by EC2872000_RS02925.
- GTP + H2O => 7,8-dihydroneopterin 3-triphosphate(4-) + Formate + H+ in the cytosol. GTP Cyclohydrolase I (EC 3.5.4.16), encoded by 1116033.3.2525_1.peg.
- 6,7-dihydrobiopterin + H+ + NADPH => NADP+ + 5,6,7,8-tetrahydrobiopterin in the cytosol. NADPH:6, 7-Dihydropteridine Oxidoreductase Ec:1.5.1.34, encoded by EC2872000_RS02925.